Tyrosine metabolism in Escherichia coli (metagenomic species pangenome msp_0005)
Subsystem of Gut microbiome atlas model msp_0005, a genome-scale metabolic model of Escherichia coli (metagenomic species pangenome msp_0005). It holds 4 reactions.
The model file names no subsystems; reactions are grouped by the subsystem or pathway that their identifiers have in BiGG, VMH, KEGG or MetaCyc, so a group may be only a fragment of its pathway.

1. 3-Fumarylpyruvate acylhydrolase (rxn00801), EC 3.7.1.5
   H2O + 3-Fumarylpyruvate → Pyruvate + H+ + Fumarate  (cytosol)

2. 4-Hydroxyphenylacetate:CoA ligase (AMP-forming) (rxn01946), EC 6.2.1.30, 6.2.1.-
   ATP + CoA + H+ + 4-Hydroxyphenylacetate → PPi + AMP + 4-Hydroxyphenylacetyl-CoA  (cytosol)

3. 4-Hydroxyphenylethanol:NAD+ oxidoreductase (rxn02996), EC 1.1.1.90
   NADH + H+ + 4-Hydroxyphenylacetaldehyde → NAD + Tyrosol  (cytosol)

4. 3,4-Dihydroxyphenylethyleneglycol:NAD+ oxidoreductase (rxn03333), EC 1.1.1.1
   NADH + H+ + 3,4-Dihydroxymandelaldehyde → NAD + 3,4-Dihydroxyphenylethyleneglycol  (cytosol)